One subsystem of model (SysBioChalmers/EnzymeConstrained_humanModels), a genome-scale metabolic model of Homo sapiens: 42 reactions and 42 genes.

- AKG + valine => 3-methyl-2-oxobutyrate + glutamate in the cytosol. HMR_3747 (EC 2.6.1.42), encoded by BCAT1.
- 3-methyl-2-oxobutyrate + H+ + NADH <=> NAD+ + 2-Hydroxy-Isovalerate in the cytosol. Formation of 2-Hydroxy-Isovalerate (EC 1.1.1.27), encoded by (LDHB and LDHA) or LDHB or LDHA or UEVLD or LDHC. PMID 1429566.
- AKG + isoleucine => 2-oxo-3-methylvalerate + glutamate in the cytosol. HMR_3777 (EC 2.6.1.42), encoded by BCAT1.
- 2-oxo-3-methylvalerate + H+ + NADH <=> NAD+ + 2-Hydroxy-3-Methyl-Valerate in the cytosol. Formation of 2-Hydroxy-3-Methyl-Valerate (EC 1.1.1.27), encoded by (LDHB and LDHA) or LDHB or LDHA or UEVLD or LDHC. PMID 1429566.
- 2-methyl-3-oxopropanoate + H2O + NAD+ => 2 H+ + methylmalonate + NADH in the cytosol. HMR_4797 (EC 1.2.1.3), encoded by ALDH3A2 or ALDH2 or ALDH1B1 or ALDH9A1 or ALDH7A1. PMID 10947204, 10989432, 1527093, 16683190, 8120000, 8155713, 8634152, 9787093.
- AKG + leucine => 4-methyl-2-oxopentanoate + glutamate in the cytosol. HMR_6923 (EC 2.6.1.42, 2.6.1.6), encoded by BCAT1.
- 3-methylcrotonyl-CoA + ubiquinol <=> isovaleryl-CoA + ubiquinone in the mitochondria. HMR_3769 (EC 1.3.8.4), encoded by IVD. PMID 3597357, 9214289.
- 3-methylcrotonyl-CoA + ATP + HCO3- => 3-methylglutaconyl-CoA + ADP + H+ + Pi in the mitochondria. HMR_3773 (EC 6.4.1.4), encoded by MCCC1 and MCCC2. PMID 11401427.
- 3-methylglutaconyl-CoA + H2O <=> HMG-CoA in the mitochondria. HMR_3775 (EC 4.2.1.18), encoded by AUH. PMID 3071703.
- 2-methyl-3-oxopropanoate + H2O + O2 => H+ + H2O2 + methylmalonate in the cytosol. HMR_3790 (EC 1.2.3.1), encoded by AOX1. PMID 11569919, 16143537.
- 2-methylacetoacetyl-CoA + CoA => acetyl-CoA + propanoyl-CoA in the mitochondria. HMR_3206 (EC 2.3.1.16), encoded by HADHA and HADHB and ACAA2. PMID 10064897, 1121274, 15043762, 2575092, 6378901, 7958339.
- ATP + HCO3- + propanoyl-CoA => ADP + H+ + methylmalonyl-CoA + Pi in the mitochondria. HMR_3208 (EC 6.4.1.3), encoded by PCCB and PCCA. PMID 2740237, 6765947.
- methylmalonyl-CoA => (R)-methylmalonyl-CoA in the mitochondria. HMR_3213 (EC 5.1.99.1), encoded by MCEE. PMID 11481338, 2862845, 3071715, 13934211.
- (R)-methylmalonyl-CoA => succinyl-CoA in the mitochondria. HMR_3215 (EC 5.4.99.2), encoded by MMUT. PMID 2453061, 6124211, 9285782.
- H+ + methylmalonyl-CoA => CO2 + propanoyl-CoA in the mitochondria. HMR_8787 (EC 4.1.1.9), encoded by MLYCD.
- propanoyl-CoA + ubiquinone => acrylyl-CoA + ubiquinol in the mitochondria. HMR_3211 (EC 1.3.8.7), encoded by ACADM. PMID 10502673, 3597357, 4062874.
- AMP + H+ + propanoyl-CoA <=> CoA + propinol adenylate in the mitochondria. HMR_3796 (EC 6.2.1.1, 6.2.1.17), encoded by ACSS3 or ACSS2 or ACSS1. PMID 10843999, 1924964, 2009071, 2884217, 7341659.
- AKG + valine => 3-methyl-2-oxobutyrate + glutamate in the mitochondria. HMR_3744 (EC 2.6.1.42), encoded by BCAT2. PMID 12234469, 12504794, 8938168, 9681479, 974100.
- 3-methyl-2-oxobutyrate + CoA + NAD+ => CO2 + isobutyryl-CoA + NADH in the mitochondria. HMR_3748 (EC 1.2.1.25), encoded by BCKDHB and TMEM91 and BCKDHA.
- CoA + S-(2-methylpropanoyl)-dihydrolipoamide <=> dihydrolipoamide + isobutyryl-CoA in the mitochondria. HMR_6417 (EC 2.3.1.168), encoded by DBT. PMID 9665099, 2699399.
- isobutyryl-CoA + ubiquinone => methacrylyl-CoA + ubiquinol in the mitochondria. HMR_3751 (EC 1.3.8.1, 1.3.99.12), encoded by ACADS or ACADSB. PMID 12855692, 6401712, 6874697, 3597357.
- H2O + methacrylyl-CoA => 3-hydroxyisobutyryl-CoA in the mitochondria. HMR_3753 (EC 4.2.1.17), encoded by HADHA and EHHADH and ECHS1. PMID 10671535, 12467702.
- 3-hydroxyisobutyryl-CoA + H2O => 3-hydroxyisobutyrate + CoA + H+ in the mitochondria. HMR_3755 (EC 3.1.2.4), encoded by HIBCH. PMID 11580916, 8188708.
- 3-hydroxyisobutyrate + NAD+ => 2-methyl-3-oxopropanoate + H+ + NADH in the mitochondria. HMR_3757 (EC 1.1.1.31, 1.1.1.35), encoded by HSD17B10 or HIBADH or HADH. PMID 10329704, 10989433, 16466957, 16794601, 6773478, 8313870, 8687463.
- 2-methyl-3-oxopropanoate + CoA + NAD+ => (R)-methylmalonyl-CoA + H+ + NADH in the mitochondria. HMR_3761 (EC 1.2.1.18), encoded by ALDH6A1. PMID 10989432, 2768248.
- 2-methyl-3-oxopropanoate + CoA + NAD+ => CO2 + NADH + propanoyl-CoA in the mitochondria. HMR_3795 (EC 1.2.1.27), encoded by ALDH6A1. PMID 10989432, 1527093, 2768248, 8120000.
- 2-methyl-3-oxopropanoate + glutamate <=> AKG + L-3-amino-isobutanoate in the mitochondria. HMR_8088 (EC 2.6.1.22), encoded by ABAT.
- AKG + isoleucine => 2-oxo-3-methylvalerate + glutamate in the mitochondria. HMR_3778 (EC 2.6.1.42), encoded by BCAT2. PMID 12234469, 12504794, 8938168, 9681479, 974100.
- 2-oxo-3-methylvalerate + H+ + lipoamide => CO2 + S-(2-methylbutanoyl)-dihydrolipoamide in the mitochondria. HMR_6419 (EC 1.2.4.4), encoded by BCKDHB and TMEM91 and BCKDHA. PMID 11839747, 12387880, 15576032.
- CoA + S-(2-methylbutanoyl)-dihydrolipoamide => 2-methylbutyryl-CoA + dihydrolipoamide in the mitochondria. HMR_6420 (EC 2.3.1.168), encoded by DBT. PMID 1943690.
- 2-methylbutyryl-CoA + ubiquinone <=> tiglyl-CoA + ubiquinol in the mitochondria. HMR_3783 (EC 1.3.8.1, 1.3.99.12), encoded by ACADS or ACADSB. PMID 6401712.
- H2O + tiglyl-CoA => (S)-3-hydroxy-2-methylbutyryl-CoA in the mitochondria. HMR_3785 (EC 4.2.1.17), encoded by HADHA and EHHADH and ECHS1. PMID 10671535, 12467702.
- (S)-3-hydroxy-2-methylbutyryl-CoA + NAD+ <=> 2-methylacetoacetyl-CoA + H+ + NADH in the mitochondria. HMR_3823 (EC 1.1.1.178, 1.1.1.35), encoded by HSD17B10 or HADH. PMID 10329704, 7639524, 8687463.
- 2-oxo-3-methylvalerate + CoA + NAD+ => 2-methylbutyryl-CoA + CO2 + NADH in the mitochondria. HMR_3780 (EC 1.2.1.25), encoded by BCKDHB and TMEM91 and BCKDHA.
- 2-methyl-3-oxopropanoate + glutamate <=> AKG + D-3-amino-isobutanoate in the mitochondria. HMR_3792 (EC 2.6.1.22, 2.6.1.40), encoded by ABAT. PMID 5773299.
- AKG + leucine => 4-methyl-2-oxopentanoate + glutamate in the mitochondria. HMR_3765 (EC 2.6.1.42, 2.6.1.6), encoded by BCAT2. PMID 12234469, 12504794, 8938168, 9681479, 974100.
- 4-methyl-2-oxopentanoate + H+ + lipoamide => CO2 + S-(3-methylbutanoyl)-dihydrolipoamide in the mitochondria. HMR_6421 (EC 1.2.4.4), encoded by BCKDHB and TMEM91 and BCKDHA. PMID 11839747, 12387880, 15576032.
- CoA + S-(3-methylbutanoyl)-dihydrolipoamide => dihydrolipoamide + isovaleryl-CoA in the mitochondria. HMR_6422 (EC 2.3.1.168), encoded by DBT. PMID 1943690.
- 4-methyl-2-oxopentanoate + CoA + NAD+ => CO2 + isovaleryl-CoA + NADH in the mitochondria. HMR_3767 (EC 1.2.1.25), encoded by BCKDHB and TMEM91 and BCKDHA.
- 2-methyl-3-oxopropanoate + H2O + NAD+ => 2 H+ + methylmalonate + NADH in the mitochondria. HMR_3759 (EC 1.2.1.3, 1.2.3.1), encoded by ALDH3A2 or ALDH2 or ALDH1B1 or AOX1 or ALDH9A1 or ALDH7A1. PMID 10947204, 10989432, 1527093, 16683190, 8120000, 8155713, 8634152, 9787093.
- CoA + H+ + methylmalonate => (R)-methylmalonyl-CoA + H2O in the mitochondria. HMR_3763 (EC 3.1.2.17, 1.2.1.18), encoded by ALDH6A1. PMID 3071714, 6885824.
- 3-methyl-2-oxobutyrate + H+ + lipoamide => CO2 + S-(2-methylpropanoyl)-dihydrolipoamide in the mitochondria. HMR_6416 (EC 1.2.4.4), encoded by BCKDHB and TMEM91 and BCKDHA. PMID 11839747, 12387880, 15576032.

Genes: HADHA, HADHB, ACAA2, PCCB, PCCA, ACADM, MCEE, MMUT, BCAT1, BCAT2, HSD17B10, HIBADH, HADH, ALDH6A1, ALDH3A2, ALDH2, ALDH1B1, ALDH9A1, ALDH7A1, DBT, BCKDHB, TMEM91, BCKDHA, ABAT, MLYCD, ACADS, ACADSB, EHHADH, ECHS1, HIBCH, AOX1, IVD, MCCC1, MCCC2, AUH, ACSS3, ACSS2, ACSS1, LDHB, LDHA, UEVLD, LDHC

Subsystem: Valine, leucine, and isoleucine metabolism